One subsystem of minimal_trustworthy_baseline_v2_T0 (nk17111025-hub/ATCC23270-GEM), a genome-scale metabolic model of an organism or community that the file does not name: 6 reactions.
The model file names no subsystems; reactions are grouped by the subsystem or pathway that their identifiers have in BiGG, VMH, KEGG or MetaCyc, so a group may be only a fragment of its pathway.

reaction | equation | compartment | EC | gene rule | PMID
Homoserine O-acetyltransferase | Acetyl-CoA + L-Homoserine ⇌ CoA + O-Acetyl-L-homoserine | cytoplasm | 2.3.1.31 | - | -
S-ribosylhomocysteine cleavage enzyme | S-Ribosyl-L-homocysteine → L-Homocysteine + 4,5-Dihydroxy-2,3-pentanedione | cytoplasm | 4.4.1.21 | - | -
5-methyltetrahydrofolate--homocysteine S-methyltransferase | 5-Methyltetrahydrofolate + L-Homocysteine ⇌ Tetrahydrofolate + L-Methionine | cytoplasm | 2.1.1.13 | - | -
Methionine adenosyltransferase | H2O + ATP + L-Methionine → Orthophosphate + S-Adenosyl-L-methionine + Pyrophosphate | cytoplasm | 2.5.1.6 | - | -
homocysteine S-methyltransferase | S-Adenosyl-L-methionine + L-Homocysteine ⇌ H+ + L-Methionine + S-Adenosyl-L-homocysteine | cytoplasm | 2.1.1, 2.1.1.10 | - | -
Adenosylhomocysteine nucleosidase | H2O + S-Adenosyl-L-homocysteine → Adenine + S-Ribosyl-L-homocysteine | cytoplasm | 3.2.2.9 | - | -

Subsystem: Methionine Metabolism